# Metabolic pathways - Thermoanaerobacter pseudethanolicus (part 5 of 5)
KEGG pathway tpd01100
Organism: Thermoanaerobacter pseudethanolicus (Prokaryotes > Bacteria > Clostridia > Thermoanaerobacter)
Genes are placed on KEGG's reference pathway by orthology. The organism may not use every step.

## Further reactions
* dTTP <=> dTMP. dTTP + H2O <=> dTMP + Diphosphate (R11323, EC 3.6.1.-). Catalysed by nucleoside triphosphate pyrophosphatase: Teth39_1454.
* Thymidine <=> dTMP. dTMP + H2O <=> Thymidine + Orthophosphate (R01569, EC 3.1.3.5). Catalysed by 5'/3'-nucleotidase: Teth39_1148; 2',3'-cyclic-nucleotide 2'-phosphodiesterase / 3'-nucleotidase / 5'-nucleotidase: Teth39_1938.
* Biotin <=> Biotinyl-5'-AMP. ATP + Biotin <=> Diphosphate + Biotinyl-5'-AMP (R01074, EC 6.3.4.15). Catalysed by BirA family transcriptional regulator, biotin operon repressor / biotin---[acetyl-CoA-carboxylase] ligase: Teth39_0575.
* Biotinyl-5'-AMP <=> Holo-[carboxylase]. Biotinyl-5'-AMP + Apo-[carboxylase] <=> AMP + Holo-[carboxylase] (R05145, EC 6.3.4.15). Catalysed by BirA family transcriptional regulator, biotin operon repressor / biotin---[acetyl-CoA-carboxylase] ligase: Teth39_0575.
* ADP-glucose <=> alpha-Maltose 1-phosphate. ADP-glucose + D-Glucose 1-phosphate <=> ADP + alpha-Maltose 1-phosphate (R11530, EC 2.4.1.342). Catalysed by alpha-maltose-1-phosphate synthase: Teth39_2001.
* Starch <=> Dextrin. Starch <=> Dextrin + Maltose (R02112, EC 3.2.1.133). Catalysed by cyclomaltodextrinase / maltogenic alpha-amylase / neopullulanase: Teth39_0676.
* Starch <=> Cyclomaltodextrin (R11260, EC 2.4.1.19). Catalysed by cyclomaltodextrin glucanotransferase: Teth39_0668, Teth39_0672.
* Cyclomaltodextrin <=> Maltodextrin. Cyclomaltodextrin + H2O <=> Maltodextrin (R03122, EC 3.2.1.54). Catalysed by cyclomaltodextrinase / maltogenic alpha-amylase / neopullulanase: Teth39_0676.
* Maltodextrin <=> Maltose. Maltodextrin + H2O <=> Maltose (R11262, EC 3.2.1.133). Catalysed by cyclomaltodextrinase / maltogenic alpha-amylase / neopullulanase: Teth39_0676.
* Maltose <=> D-Glucose. Maltose + H2O <=> 2 D-Glucose (R00028, EC 3.2.1.20). Catalysed by alpha-glucosidase: Teth39_0006.
* Maltose <=> alpha-Maltose 1-phosphate. ATP + Maltose <=> ADP + alpha-Maltose 1-phosphate (R09945, EC 2.7.1.175). Catalysed by maltokinase: Teth39_2002.
* S-Adenosyl-L-homocysteine <=> S-Inosyl-L-homocysteine. S-Adenosyl-L-homocysteine + H2O <=> S-Inosyl-L-homocysteine + Ammonia (R00193, EC 3.5.4.28). Catalysed by 5-methylthioadenosine/S-adenosylhomocysteine deaminase: Teth39_0875.
* Naringenin <=> Naringenin 7-O-beta-D-glucoside. Naringenin 7-O-beta-D-glucoside + H2O <=> Naringenin + beta-D-Glucose (R13081, EC 3.2.1.21). Catalysed by beta-glucosidase: Teth39_1927, Teth39_2054.
* (S)-4-Hydroxymandelonitrile <=> Dhurrin. Dhurrin + H2O <=> (S)-4-Hydroxymandelonitrile + beta-D-Glucose (R10035, EC 3.2.1.21). Catalysed by beta-glucosidase: Teth39_1927, Teth39_2054.
* 5-Oxoproline <=> L-Glutamate. ATP + 5-Oxoproline + 2 H2O <=> ADP + Orthophosphate + L-Glutamate (R00251, EC 3.5.2.9). Catalysed by 5-oxoprolinase (ATP-hydrolysing) subunit A: Teth39_1157.
* Propanoate <=> Propanoyl phosphate. ATP + Propanoate <=> ADP + Propanoyl phosphate (R01353, EC 2.7.2.1). Catalysed by acetate kinase: Teth39_1295.
* D-Tagatose 6-phosphate <=> D-Tagatose 1,6-bisphosphate. D-Tagatose 6-phosphate + ATP <=> D-Tagatose 1,6-bisphosphate + ADP (R03236, EC 2.7.1.11). Catalysed by 6-phosphofructokinase 1: Teth39_0683; ATP-dependent phosphofructokinase / diphosphate-dependent phosphofructokinase: Teth39_0494.
* D-Tagatose 6-phosphate <=> D-Tagatose 1,6-bisphosphate. CTP + D-Tagatose 6-phosphate <=> CDP + D-Tagatose 1,6-bisphosphate (R03237, EC 2.7.1.11). Catalysed by 6-phosphofructokinase 1: Teth39_0683.
* D-Tagatose 6-phosphate <=> D-Tagatose 1,6-bisphosphate. UTP + D-Tagatose 6-phosphate <=> UDP + D-Tagatose 1,6-bisphosphate (R03238, EC 2.7.1.11). Catalysed by 6-phosphofructokinase 1: Teth39_0683.
* D-Tagatose 6-phosphate <=> D-Tagatose 1,6-bisphosphate. ITP + D-Tagatose 6-phosphate <=> IDP + D-Tagatose 1,6-bisphosphate (R03239, EC 2.7.1.11). Catalysed by 6-phosphofructokinase 1: Teth39_0683.
* Glycerone <=> Glycerone phosphate. Phosphoenolpyruvate + Glycerone <=> Pyruvate + Glycerone phosphate (R01012, EC 2.7.1.121). Catalysed by phosphoenolpyruvate---glycerone phosphotransferase subunit DhaK: Teth39_0542; phosphoenolpyruvate---glycerone phosphotransferase subunit DhaL: Teth39_0543; phosphoenolpyruvate---glycerone phosphotransferase subunit DhaM: Teth39_0544.
* Putrescine <=> 4-Aminobutyraldehyde. Putrescine + 2-Oxoglutarate <=> 4-Aminobutyraldehyde + L-Glutamate (R01155, EC 2.6.1.82). Catalysed by putrescine aminotransferase: Teth39_0327.
* 5-Hydroxy-N-formylkynurenine <=> 5-Hydroxykynurenine. 5-Hydroxy-N-formylkynurenine + H2O <=> 5-Hydroxykynurenine + Formate (R04911, EC 3.5.1.9). Catalysed by arylformamidase: Teth39_0977.
* 3,4-Dihydroxymandelaldehyde <=> 3,4-Dihydroxyphenylethyleneglycol. 3,4-Dihydroxyphenylethyleneglycol + NAD+ <=> 3,4-Dihydroxymandelaldehyde + NADH + H+ (R04880, EC 1.1.1.1). Catalysed by acetaldehyde dehydrogenase / alcohol dehydrogenase: Teth39_0206.
* N-Methylhydantoin <=> N-Carbamoylsarcosine. ATP + N-Methylhydantoin + 2 H2O <=> ADP + Orthophosphate + N-Carbamoylsarcosine (R03187, EC 3.5.2.14). Catalysed by N-methylhydantoinase A: Teth39_1813.
* 3'-Phosphoadenylyl sulfate <=> Adenylyl sulfate. 3'-Phosphoadenylyl sulfate + H2O <=> Adenylyl sulfate + Orthophosphate (R00508, EC 3.1.3.7). Catalysed by bifunctional oligoribonuclease and PAP phosphatase NrnA: Teth39_1207.
* Galactitol <=> Galactitol 1-phosphate. Galactitol + Protein N(pi)-phospho-L-histidine <=> Galactitol 1-phosphate + Protein histidine (R05570, EC 2.7.1.200). Catalysed by galactitol PTS system EIIA component: Teth39_2081; galactitol PTS system EIIB component: Teth39_2080.
* Lactose <=> alpha-D-Glucose + D-Galactose. Lactose + H2O <=> alpha-D-Glucose + D-Galactose (R01678, EC 3.2.1.23). Catalysed by beta-galactosidase: Teth39_0611, Teth39_2182.
* Raffinose <=> Sucrose. Raffinose + H2O <=> D-Galactose + Sucrose (R01103, EC 3.2.1.22). Catalysed by alpha-galactosidase: Teth39_0610.
* Raffinose <=> Melibiose. Raffinose + H2O <=> Melibiose + D-Fructose (R02410, EC 3.2.1.26). Catalysed by beta-fructofuranosidase: Teth39_0628.
* Melibiose <=> D-Glucose. Melibiose + H2O <=> D-Galactose + D-Glucose (R01101, EC 3.2.1.22). Catalysed by alpha-galactosidase: Teth39_0610.
* Stachyose <=> D-Gal alpha 1->6D-Gal alpha 1->6D-Glucose. Stachyose + H2O <=> D-Gal alpha 1->6D-Gal alpha 1->6D-Glucose + D-Fructose (R03635, EC 3.2.1.26). Catalysed by beta-fructofuranosidase: Teth39_0628.
* D-Gal alpha 1->6D-Gal alpha 1->6D-Glucose <=> D-Galactose. D-Gal alpha 1->6D-Gal alpha 1->6D-Glucose + H2O <=> D-Galactose + Melibiose (R05549, EC 3.2.1.22). Catalysed by alpha-galactosidase: Teth39_0610.
* Raffinose <=> Stachyose. Stachyose + H2O <=> Raffinose + D-Galactose (R03634, EC 3.2.1.22). Catalysed by alpha-galactosidase: Teth39_0610.
* sn-Glycerol 3-phosphate <=> Glycerone phosphate. sn-Glycerol 3-phosphate + NAD+ <=> Glycerone phosphate + NADH + H+ (R00842, EC 1.1.1.94). Catalysed by glycerol-3-phosphate dehydrogenase (NAD(P)+): Teth39_0841.
* sn-Glycerol 3-phosphate <=> Glycerone phosphate. sn-Glycerol 3-phosphate + NADP+ <=> Glycerone phosphate + NADPH + H+ (R00844, EC 1.1.1.94). Catalysed by glycerol-3-phosphate dehydrogenase (NAD(P)+): Teth39_0841.
* sn-Glycerol 3-phosphate <=> Glycerol. ATP + Glycerol <=> ADP + sn-Glycerol 3-phosphate (R00847, EC 2.7.1.30). Catalysed by glycerol kinase: Teth39_0536.
* sn-Glycerol 3-phosphate <=> Glycerone phosphate. sn-Glycerol 3-phosphate + FAD <=> Glycerone phosphate + FADH2 (R00848, EC 1.1.5.3). Catalysed by glycerol-3-phosphate dehydrogenase: Teth39_0537.
* sn-Glycerol 3-phosphate <=> 1-Acyl-sn-glycerol 3-phosphate. Acyl phosphate + sn-Glycerol 3-phosphate <=> 1-Acyl-sn-glycerol 3-phosphate + Orthophosphate (R12241, EC 2.3.1.275). Catalysed by acyl phosphate:glycerol-3-phosphate acyltransferase: Teth39_0708, Teth39_0840.
* 1,2-Diacyl-sn-glycerol <=> Phosphatidate. ATP + 1,2-Diacyl-sn-glycerol <=> ADP + Phosphatidate (R02240, EC 2.7.1.107). Catalysed by diacylglycerol kinase (ATP): Teth39_1366.
* N-Acetyl-D-glucosamine 6-phosphate <=> D-Glucosamine 6-phosphate. N-Acetyl-D-glucosamine 6-phosphate + H2O <=> D-Glucosamine 6-phosphate + Acetate (R02059, EC 3.5.1.25). Catalysed by N-acetylglucosamine-6-phosphate deacetylase: Teth39_2028.
* Lactosylceramide <=> Globotriaosylceramide. H2O + Globotriaosylceramide <=> D-Galactose + Lactosylceramide (R05961, EC 3.2.1.22). Catalysed by alpha-galactosidase: Teth39_0610.
* CDP-diacylglycerol <=> Phosphatidylglycerophosphate. CDP-diacylglycerol + sn-Glycerol 3-phosphate <=> CMP + Phosphatidylglycerophosphate (R01801, EC 2.7.8.5). Catalysed by CDP-diacylglycerol---glycerol-3-phosphate 3-phosphatidyltransferase: Teth39_1193.
* CDP-diacylglycerol + Phosphatidylglycerol <=> Cardiolipin. Phosphatidylglycerol + CDP-diacylglycerol <=> Cardiolipin + CMP (R02030, EC 2.7.8.41). Catalysed by cardiolipin synthase (CMP-forming): Teth39_1541.
* D-Glucose 6-phosphate <=> D-Glucose. ATP + D-Glucose <=> ADP + D-Glucose 6-phosphate (R00299, EC 2.7.1.2). Catalysed by glucokinase: Teth39_0578, Teth39_2154.
* D-Glucose 6-phosphate <=> D-Fructose 6-phosphate (R00771, EC 5.3.1.9). Catalysed by glucose-6-phosphate isomerase: Teth39_0694.
* D-Ornithine <=> (2R,4S)-2,4-Diaminopentanoate (R02461, EC 5.4.3.5). Catalysed by D-ornithine 4,5-aminomutase subunit beta: Teth39_1044; D-ornithine 4,5-aminomutase subunit alpha: Teth39_1043.
* (2R,4S)-2,4-Diaminopentanoate <=> 2-Amino-4-oxopentanoic acid. (2R,4S)-2,4-Diaminopentanoate + H2O + NAD+ <=> 2-Amino-4-oxopentanoic acid + Ammonia + NADH + H+ (R04200, EC 1.4.1.12, 1.4.1.26). Catalysed by 2,4-diaminopentanoate dehydrogenase: Teth39_1040.
* (2R,4S)-2,4-Diaminopentanoate <=> 2-Amino-4-oxopentanoic acid. (2R,4S)-2,4-Diaminopentanoate + NADP+ + H2O <=> 2-Amino-4-oxopentanoic acid + NADPH + Ammonia + H+ (R04201, EC 1.4.1.12). Catalysed by 2,4-diaminopentanoate dehydrogenase: Teth39_1040.
* Lactosylceramide <=> Glucosylceramide. Lactosylceramide + H2O <=> Glucosylceramide + D-Galactose (R03355, EC 3.2.1.23). Catalysed by beta-galactosidase: Teth39_0611, Teth39_2182.
* L-Fuculose 1-phosphate <=> Glycerone phosphate. L-Fuculose 1-phosphate <=> Glycerone phosphate + (S)-Lactaldehyde (R02262, EC 4.1.2.17). Catalysed by L-fuculose-phosphate aldolase: Teth39_0876.
* 4-Hydroxy-2-oxoglutarate <=> Glyoxylate. 4-Hydroxy-2-oxoglutarate <=> Pyruvate + Glyoxylate (R00470, EC 4.1.3.42). Catalysed by 2-dehydro-3-deoxyphosphogluconate aldolase / (4S)-4-hydroxy-2-oxoglutarate aldolase: Teth39_1971, Teth39_1974, Teth39_2065, Teth39_2073.
* L-Asparagine <=> L-Aspartate. L-Asparagine + H2O <=> L-Aspartate + Ammonia (R00485, EC 3.5.1.1). Catalysed by L-asparaginase: Teth39_1372.
* L-Asparagine <=> L-Aspartate. ATP + L-Aspartate + L-Glutamine + H2O <=> AMP + Diphosphate + L-Asparagine + L-Glutamate (R00578, EC 6.3.5.4). Catalysed by asparagine synthase (glutamine-hydrolysing): Teth39_1423, Teth39_1774.
* ITP <=> IMP. ITP + H2O <=> IMP + Diphosphate (R00720, EC 3.6.1.66). Catalysed by XTP/dITP diphosphohydrolase: Teth39_1682.
* ITP <=> IDP. ATP + IDP <=> ADP + ITP (R00722, EC 2.7.4.6). Catalysed by nucleoside-diphosphate kinase: Teth39_1547.
* Ethanol <=> Acetaldehyde. Ethanol + NAD+ <=> Acetaldehyde + NADH + H+ (R00754, EC 1.1.1.1). Catalysed by acetaldehyde dehydrogenase / alcohol dehydrogenase: Teth39_0206.
* D-Ribose <=> D-Ribose 5-phosphate. ATP + D-Ribose <=> ADP + D-Ribose 5-phosphate (R01051, EC 2.7.1.15). Catalysed by ribokinase: Teth39_2042.
* ADP-ribose <=> D-Ribose 5-phosphate. ADP-ribose + H2O <=> AMP + D-Ribose 5-phosphate (R01054, EC 3.6.1.13, 3.6.1.-). Catalysed by ADP-ribose diphosphatase: Teth39_1115.
* Butanal <=> Butanoyl-CoA. Butanal + CoA + NAD+ <=> Butanoyl-CoA + NADH + H+ (R01172, EC 1.2.1.10). Catalysed by acetaldehyde dehydrogenase / alcohol dehydrogenase: Teth39_0206.
* Butanoylphosphate <=> Butanoyl-CoA. Butanoyl-CoA + Orthophosphate <=> CoA + Butanoylphosphate (R01174, EC 2.3.1.19). Catalysed by phosphate butyryltransferase: Teth39_0460, Teth39_0468.
* O-Acetyl-L-homoserine <=> L-Homocysteine. O-Acetyl-L-homoserine + Hydrogen sulfide <=> L-Homocysteine + Acetate (R01287, EC 2.5.1.49). Catalysed by O-acetylhomoserine (thiol)-lyase: Teth39_0501.
* D-Xylose <=> D-Xylulose (R01432, EC 5.3.1.5). Catalysed by xylose isomerase: Teth39_2060.
* Cob(I)alamin <=> Cobamide coenzyme. ATP + Cob(I)alamin <=> Triphosphate + Cobamide coenzyme (R01492, EC 2.5.1.17). Catalysed by cob(I)alamin adenosyltransferase: Teth39_1505.
* Deoxycytidine <=> dCMP. dCMP + H2O <=> Deoxycytidine + Orthophosphate (R01664, EC 3.1.3.5). Catalysed by 5'/3'-nucleotidase: Teth39_1148; 2',3'-cyclic-nucleotide 2'-phosphodiesterase / 3'-nucleotidase / 5'-nucleotidase: Teth39_1938.
* Butanoylphosphate <=> Butanoic acid. ATP + Butanoic acid <=> ADP + Butanoylphosphate (R01688, EC 2.7.2.7). Catalysed by butyrate kinase: Teth39_0459, Teth39_0462.
* (R)-S-Lactoylglutathione <=> (R)-Lactate. (R)-S-Lactoylglutathione + H2O <=> Glutathione + (R)-Lactate (R01736, EC 3.1.2.6). Catalysed by hydroxyacylglutathione hydrolase: Teth39_1030.
* O-Acetyl-L-homoserine <=> L-Homoserine. Acetyl-CoA + L-Homoserine <=> CoA + O-Acetyl-L-homoserine (R01776, EC 2.3.1.31). Catalysed by homoserine O-acetyltransferase/O-succinyltransferase: Teth39_0502.
* O-Acetyl-L-homoserine <=> L-Homocysteine. O-Acetyl-L-homoserine + Thiosulfate + Thioredoxin + H+ <=> L-Homocysteine + Sulfite + Thioredoxin disulfide + Acetate (R02026). Catalysed by O-acetylhomoserine (thiol)-lyase: Teth39_0501.
* D-Mannitol 1-phosphate <=> D-Fructose 6-phosphate. D-Mannitol 1-phosphate + NAD+ <=> D-Fructose 6-phosphate + NADH + H+ (R00758, EC 1.1.1.17). Catalysed by mannitol-1-phosphate 5-dehydrogenase: Teth39_1939.
* Nicotinamide-beta-riboside <=> Nicotinamide. Nicotinamide-beta-riboside + Orthophosphate <=> Nicotinamide + alpha-D-Ribose 1-phosphate (R02294, EC 2.4.2.1). Catalysed by purine-nucleoside phosphorylase: Teth39_0743.
* Nicotinamide-beta-riboside <=> Nicotinamide D-ribonucleotide. Nicotinamide D-ribonucleotide + H2O <=> Nicotinamide-beta-riboside + Orthophosphate (R02323, EC 3.1.3.5). Catalysed by 5'/3'-nucleotidase: Teth39_1148; 2',3'-cyclic-nucleotide 2'-phosphodiesterase / 3'-nucleotidase / 5'-nucleotidase: Teth39_1938.
* Nicotinamide D-ribonucleotide <=> NAD+. ATP + Nicotinamide D-ribonucleotide <=> Diphosphate + NAD+ (R00137, EC 2.7.7.18). Catalysed by nicotinate-nucleotide adenylyltransferase: Teth39_1429.
* Deoxycytidine <=> Deoxyuridine. Deoxycytidine + H2O <=> Deoxyuridine + Ammonia (R02485, EC 3.5.4.5). Catalysed by cytidine deaminase: Teth39_1828.
* Deoxyuridine <=> dUMP. ATP + Deoxyuridine <=> ADP + dUMP (R02099, EC 2.7.1.21). Catalysed by thymidine kinase: Teth39_2112.
* Deoxyuridine <=> dUMP. dUMP + H2O <=> Deoxyuridine + Orthophosphate (R02102, EC 3.1.3.5). Catalysed by 5'/3'-nucleotidase: Teth39_1148; 2',3'-cyclic-nucleotide 2'-phosphodiesterase / 3'-nucleotidase / 5'-nucleotidase: Teth39_1938.
* Deoxyuridine <=> Uracil. Deoxyuridine + Orthophosphate <=> Uracil + 2-Deoxy-D-ribose 1-phosphate (R02484, EC 2.4.2.2, 2.4.2.1). Catalysed by pyrimidine-nucleoside phosphorylase: Teth39_1826; purine-nucleoside phosphorylase: Teth39_0743.
* (R)-S-Lactoylglutathione <=> Methylglyoxal. (R)-S-Lactoylglutathione <=> Glutathione + Methylglyoxal (R02530, EC 4.4.1.5). Catalysed by lactoylglutathione lyase: Teth39_1047.
* Mannitol <=> D-Mannitol 1-phosphate. Protein N(pi)-phospho-L-histidine + Mannitol <=> Protein histidine + D-Mannitol 1-phosphate (R02704, EC 2.7.1.197). Catalysed by mannitol PTS system EIIA component: Teth39_1940; mannitol PTS system EIICBA or EIICB component: Teth39_1942.
* beta-D-Fructose 6-phosphate <=> alpha-D-Glucose 6-phosphate. alpha-D-Glucose 6-phosphate <=> beta-D-Fructose 6-phosphate (R02740, EC 5.3.1.9). Catalysed by glucose-6-phosphate isomerase: Teth39_0694.
* 2-Deoxy-D-ribose 1-phosphate <=> 2-Deoxy-D-ribose 5-phosphate (R02749, EC 5.4.2.7). Catalysed by phosphopentomutase: Teth39_1827.
* 2-Deoxy-D-ribose 5-phosphate <=> D-Glyceraldehyde 3-phosphate. 2-Deoxy-D-ribose 5-phosphate <=> D-Glyceraldehyde 3-phosphate + Acetaldehyde (R01066, EC 4.1.2.4). Catalysed by deoxyribose-phosphate aldolase: Teth39_1364.
* 2-Deoxy-D-ribose 5-phosphate <=> Deoxyribose. 2-Deoxy-D-ribose 5-phosphate + ADP <=> Deoxyribose + ATP (R02750, EC 2.7.1.15). Catalysed by ribokinase: Teth39_2042.
* 3-Oxoacyl-[acyl-carrier protein] <=> (3R)-3-Hydroxyacyl-[acyl-carrier protein]. (3R)-3-Hydroxyacyl-[acyl-carrier protein] + NADP+ <=> 3-Oxoacyl-[acyl-carrier protein] + NADPH + H+ (R02767, EC 1.1.1.100). Catalysed by 3-oxoacyl-[acyl-carrier protein] reductase: Teth39_1287, Teth39_2190.
* (3R)-3-Hydroxyacyl-[acyl-carrier protein] <=> trans-2,3-Dehydroacyl-[acyl-carrier protein]. (3R)-3-Hydroxyacyl-[acyl-carrier protein] <=> trans-2,3-Dehydroacyl-[acyl-carrier protein] + H2O (R10208, EC 4.2.1.59). Catalysed by 3-hydroxyacyl-[acyl-carrier-protein] dehydratase: Teth39_2089.
* UDP-N-acetylmuramoyl-L-alanine <=> UDP-N-acetylmuramoyl-L-alanyl-D-glutamate. ATP + UDP-N-acetylmuramoyl-L-alanine + D-Glutamate <=> ADP + Orthophosphate + UDP-N-acetylmuramoyl-L-alanyl-D-glutamate (R02783, EC 6.3.2.9). Catalysed by UDP-N-acetylmuramoylalanine--D-glutamate ligase: Teth39_0811.
* UDP-N-acetylmuramoyl-L-alanyl-gamma-D-glutamyl-L-lysine <=> UDPMurNAc(oyl-L-Ala-D-gamma-Glu-L-Lys-D-Ala-D-Ala). ATP + UDP-N-acetylmuramoyl-L-alanyl-gamma-D-glutamyl-L-lysine + D-Alanyl-D-alanine <=> ADP + Orthophosphate + UDPMurNAc(oyl-L-Ala-D-gamma-Glu-L-Lys-D-Ala-D-Ala) (R04573, EC 6.3.2.10). Catalysed by UDP-N-acetylmuramoyl-tripeptide--D-alanyl-D-alanine ligase: Teth39_0809.
* UDPMurNAc(oyl-L-Ala-D-gamma-Glu-L-Lys-D-Ala-D-Ala) <=> MurAc(oyl-L-Ala-D-gamma-Glu-L-Lys-D-Ala-D-Ala)-diphospho-undecaprenol. UDPMurNAc(oyl-L-Ala-D-gamma-Glu-L-Lys-D-Ala-D-Ala) + di-trans,poly-cis-Undecaprenyl phosphate <=> UMP + MurAc(oyl-L-Ala-D-gamma-Glu-L-Lys-D-Ala-D-Ala)-diphospho-undecaprenol (R05629, EC 2.7.8.13). Catalysed by phospho-N-acetylmuramoyl-pentapeptide-transferase: Teth39_0810.
* MurAc(oyl-L-Ala-D-gamma-Glu-L-Lys-D-Ala-D-Ala)-diphospho-undecaprenol <=> Undecaprenyl-diphospho-N-acetylmuramoyl-(N-acetylglucosamine)-L-alanyl-gamma-D-glutamyl-L-lysyl-D-alanyl-D-alanine. MurAc(oyl-L-Ala-D-gamma-Glu-L-Lys-D-Ala-D-Ala)-diphospho-undecaprenol + UDP-N-acetyl-alpha-D-glucosamine <=> Undecaprenyl-diphospho-N-acetylmuramoyl-(N-acetylglucosamine)-L-alanyl-gamma-D-glutamyl-L-lysyl-D-alanyl-D-alanine + UDP (R05662, EC 2.4.1.227). Catalysed by UDP-N-acetylglucosamine--N-acetylmuramyl-(pentapeptide) pyrophosphoryl-undecaprenol N-acetylglucosamine transferase: Teth39_0813.
* Undecaprenyl-diphospho-N-acetylmuramoyl-(N-acetylglucosamine)-L-alanyl-gamma-D-glutamyl-L-lysyl-D-alanyl-D-alanine <=> Undecaprenyl-diphospho-N-acetylmuramoyl-(N-acetylglucosamine)-L-alanyl-D-isoglutaminyl-L-lysyl-D-alanyl-D-alanine. ATP + Undecaprenyl-diphospho-N-acetylmuramoyl-(N-acetylglucosamine)-L-alanyl-gamma-D-glutamyl-L-lysyl-D-alanyl-D-alanine + Ammonia <=> ADP + Orthophosphate + Undecaprenyl-diphospho-N-acetylmuramoyl-(N-acetylglucosamine)-L-alanyl-D-isoglutaminyl-L-lysyl-D-alanyl-D-alanine (R05030, EC 6.3.5.13). Catalysed by lipid II isoglutaminyl synthase (glutamine-hydrolysing): Teth39_0007; lipid II isoglutaminyl synthase (glutamine-hydrolysing): Teth39_0008.
* XTP <=> Xanthosine 5'-phosphate. XTP + H2O <=> Xanthosine 5'-phosphate + Diphosphate (R02720, EC 3.6.1.66). Catalysed by XTP/dITP diphosphohydrolase: Teth39_1682.
* Pantetheine <=> Pantetheine 4'-phosphate. ATP + Pantetheine <=> ADP + Pantetheine 4'-phosphate (R02971, EC 2.7.1.33). Catalysed by type III pantothenate kinase: Teth39_0309.
* 3-Mercaptolactate <=> Mercaptopyruvate. 3-Mercaptolactate + NAD+ <=> Mercaptopyruvate + NADH + H+ (R03104, EC 1.1.1.27). Catalysed by L-lactate dehydrogenase: Teth39_1997.
* UDP-N-acetylmuramoyl-L-alanine <=> UDP-N-acetylmuramate. ATP + UDP-N-acetylmuramate + L-Alanine <=> ADP + Orthophosphate + UDP-N-acetylmuramoyl-L-alanine (R03193, EC 6.3.2.8). Catalysed by UDP-N-acetylmuramate--alanine ligase: Teth39_0158.
* 2',3'-Cyclic AMP <=> 3'-AMP. 2',3'-Cyclic AMP + H2O <=> 3'-AMP (R03537, EC 3.1.4.16). Catalysed by 2',3'-cyclic-nucleotide 2'-phosphodiesterase / 3'-nucleotidase / 5'-nucleotidase: Teth39_1938; 2',3'-cyclic-nucleotide 2'-phosphodiesterase: Teth39_1187.
* 3'-AMP <=> Adenosine. 3'-AMP + H2O <=> Adenosine + Orthophosphate (R01562, EC 3.1.3.6). Catalysed by 5'/3'-nucleotidase: Teth39_1148; 2',3'-cyclic-nucleotide 2'-phosphodiesterase / 3'-nucleotidase / 5'-nucleotidase: Teth39_1938.
* 2',3'-Cyclic UMP <=> 3'-UMP. 2',3'-Cyclic UMP + H2O <=> 3'-UMP (R03538, EC 3.1.4.16). Catalysed by 2',3'-cyclic-nucleotide 2'-phosphodiesterase / 3'-nucleotidase / 5'-nucleotidase: Teth39_1938; 2',3'-cyclic-nucleotide 2'-phosphodiesterase: Teth39_1187.
* 3'-UMP <=> Uridine. 3'-UMP + H2O <=> Uridine + Orthophosphate (R01877, EC 3.1.3.6). Catalysed by 5'/3'-nucleotidase: Teth39_1148; 2',3'-cyclic-nucleotide 2'-phosphodiesterase / 3'-nucleotidase / 5'-nucleotidase: Teth39_1938.
* Carbamate <=> Carbamoyl phosphate. ATP + Carbamate <=> ADP + Carbamoyl phosphate (R01395, EC 2.7.2.2, 6.3.5.5). Catalysed by carbamate kinase: Teth39_1747; carbamoyl-phosphate synthase large subunit: Teth39_0228; carbamoyl-phosphate synthase small subunit: Teth39_0227.
* D-Allose 6-phosphate <=> D-Allulose 6-phosphate (R09030, EC 5.3.1.6). Catalysed by ribose 5-phosphate isomerase B: Teth39_2105.
* L-Selenocysteine <=> L-Alanine + Hydrogen selenide. L-Selenocysteine + Reduced acceptor <=> Hydrogen selenide + L-Alanine + Acceptor (R03599, EC 4.4.1.16). Catalysed by cysteine desulfurase / selenocysteine lyase: Teth39_0119, Teth39_1911.
* Glutaminyl-tRNA <=> L-Glutamyl-tRNA(Gln). Glutaminyl-tRNA + L-Glutamate + Orthophosphate + ADP <=> L-Glutamyl-tRNA(Gln) + L-Glutamine + ATP + H2O (R03905, EC 6.3.5.7). Catalysed by aspartyl-tRNA(Asn)/glutamyl-tRNA(Gln) amidotransferase subunit A: Teth39_1692; aspartyl-tRNA(Asn)/glutamyl-tRNA(Gln) amidotransferase subunit B: Teth39_1691; aspartyl-tRNA(Asn)/glutamyl-tRNA(Gln) amidotransferase subunit C: Teth39_1693.
* L-Glutamyl-tRNA(Gln) <=> L-Glutamate. ATP + L-Glutamate + tRNA(Gln) <=> AMP + Diphosphate + L-Glutamyl-tRNA(Gln) (R03651, EC 6.1.1.24). Catalysed by nondiscriminating glutamyl-tRNA synthetase: Teth39_0351.
* 2',3'-Cyclic CMP <=> 3'-CMP. 2',3'-Cyclic CMP + H2O <=> 3'-CMP (R03929, EC 3.1.4.16). Catalysed by 2',3'-cyclic-nucleotide 2'-phosphodiesterase / 3'-nucleotidase / 5'-nucleotidase: Teth39_1938; 2',3'-cyclic-nucleotide 2'-phosphodiesterase: Teth39_1187.
* 3'-CMP <=> Cytidine. 3'-CMP + H2O <=> Cytidine + Orthophosphate (R02370, EC 3.1.3.6). Catalysed by 5'/3'-nucleotidase: Teth39_1148; 2',3'-cyclic-nucleotide 2'-phosphodiesterase / 3'-nucleotidase / 5'-nucleotidase: Teth39_1938.
* alpha-D-Galactosyl-(1->4)-beta-D-galactosyl-(1->4)-beta-D-glucosyl-(1<->1)-ceramide <=> Lactosylceramide. alpha-D-Galactosyl-(1->4)-beta-D-galactosyl-(1->4)-beta-D-glucosyl-(1<->1)-ceramide + H2O <=> D-Galactose + Lactosylceramide (R03618, EC 3.2.1.22). Catalysed by alpha-galactosidase: Teth39_0610.
* Selenohomocysteine <=> L-Selenomethionine. Selenohomocysteine + 5-Methyltetrahydropteroyltri-L-glutamate <=> L-Selenomethionine + Tetrahydropteroyltri-L-glutamate (R09365, EC 2.1.1.13). Catalysed by 5-methyltetrahydrofolate--homocysteine methyltransferase: Teth39_0697.
* L-Selenomethionine <=> Methaneselenol. L-Selenomethionine + H2O <=> Methaneselenol + Ammonia + 2-Oxobutanoate (R04770, EC 4.4.1.11). Catalysed by methionine-gamma-lyase: Teth39_0884.
* L-Selenomethionine <=> Selenomethionyl-tRNA(Met). ATP + L-Selenomethionine + tRNA(Met) <=> AMP + Diphosphate + Selenomethionyl-tRNA(Met) (R04773, EC 6.1.1.10). Catalysed by methionyl-tRNA synthetase: Teth39_2137.
* 2',3'-Cyclic GMP <=> Guanosine 3'-phosphate. 2',3'-Cyclic GMP + H2O <=> Guanosine 3'-phosphate (R05135, EC 3.1.4.16). Catalysed by 2',3'-cyclic-nucleotide 2'-phosphodiesterase / 3'-nucleotidase / 5'-nucleotidase: Teth39_1938; 2',3'-cyclic-nucleotide 2'-phosphodiesterase: Teth39_1187.
* Guanosine 3'-phosphate <=> Guanosine. Guanosine 3'-phosphate + H2O <=> Guanosine + Orthophosphate (R02148, EC 3.1.3.6). Catalysed by 5'/3'-nucleotidase: Teth39_1148; 2',3'-cyclic-nucleotide 2'-phosphodiesterase / 3'-nucleotidase / 5'-nucleotidase: Teth39_1938.
* trans-3-Chloroallyl aldehyde <=> trans-3-Chloro-2-propene-1-ol. trans-3-Chloro-2-propene-1-ol + NAD+ <=> trans-3-Chloroallyl aldehyde + NADH + H+ (R05233, EC 1.1.1.1). Catalysed by acetaldehyde dehydrogenase / alcohol dehydrogenase: Teth39_0206.
* cis-3-Chloroallyl aldehyde <=> cis-3-Chloro-2-propene-1-ol. cis-3-Chloro-2-propene-1-ol + NAD+ <=> cis-3-Chloroallyl aldehyde + NADH + H+ (R05234, EC 1.1.1.1). Catalysed by acetaldehyde dehydrogenase / alcohol dehydrogenase: Teth39_0206.
* L-Allothreonine <=> Glycine. L-Allothreonine <=> Glycine + Acetaldehyde (R06171, EC 4.1.2.48). Catalysed by threonine aldolase: Teth39_2007.
* (R)-Lipoate <=> Lipoyl-AMP. ATP + (R)-Lipoate <=> Diphosphate + Lipoyl-AMP (R07770, EC 6.3.1.20). Catalysed by lipoate---protein ligase: Teth39_1987.
* Linamarin <=> Acetone cyanohydrin. Linamarin + H2O <=> Acetone cyanohydrin + beta-D-Glucose (R10040, EC 3.2.1.21). Catalysed by beta-glucosidase: Teth39_1927, Teth39_2054.
* Propan-2-ol <=> Acetone. Acetone + NADPH + H+ <=> Propan-2-ol + NADP+ (R01550, EC 1.1.1.80). Catalysed by isopropanol dehydrogenase (NADP+): Teth39_0218.
* (S)-2-Aminobutanoate <=> 2-Oxobutanoate. (S)-2-Aminobutanoate + 2-Oxoglutarate <=> 2-Oxobutanoate + L-Glutamate (R10991, EC 2.6.1.42). Catalysed by branched-chain amino acid aminotransferase: Teth39_1413.
* (R)-Lipoate <=> Enzyme N6-(lipoyl)lysine. ATP + (R)-Lipoate + [Lipoyl-carrier protein]-L-lysine <=> Protein N6-(lipoyl)lysine + AMP + Diphosphate (R11143, EC 6.3.1.20). Catalysed by lipoate---protein ligase: Teth39_1987.
* Dextran <=> Isomaltose (R11309, EC 3.2.1.11). Catalysed by dextranase: Teth39_0264, Teth39_0266.
* Acyl-[acyl-carrier protein] <=> Acyl phosphate. Acyl-[acyl-carrier protein] + Orthophosphate <=> Acyl phosphate + Acyl-carrier protein (R12240, EC 2.3.1.274). Catalysed by phosphate acyltransferase: Teth39_1291.
* (R)-Lipoate <=> Lipoylprotein. ATP + (R)-Lipoate + Glycine cleavage system H <=> Lipoylprotein + AMP + Diphosphate (R12433, EC 6.3.1.20). Catalysed by lipoate---protein ligase: Teth39_1987.
* Dihydrolipoate <=> Dihydrolipoyl-AMP. ATP + Dihydrolipoate <=> Dihydrolipoyl-AMP + Diphosphate (R12434). Catalysed by lipoate---protein ligase: Teth39_1987.
* Daidzin <=> Daidzein. Daidzin + H2O <=> Daidzein + beta-D-Glucose (R13051, EC 3.2.1.21). Catalysed by beta-glucosidase: Teth39_1927, Teth39_2054.
* Acyl-[acyl-carrier protein] + Malonyl-[acyl-carrier protein] <=> 3-Oxoacyl-[acyl-carrier protein] + CO2 + Acyl-carrier protein (R02768, EC 2.3.1.179). Catalysed by 3-oxoacyl-[acyl-carrier-protein] synthase II: Teth39_1285.

## Other genes on the map
* Teth39_2265: hypothetical protein [K02107]
* Teth39_2259: ATP synthase, A subunit [K02117; EC 7.1.2.2, 7.2.2.1]
* Teth39_2258: H+-transporting two-sector ATPase, alpha/beta subunit, central region [K02118]
* Teth39_2261: H(+)-transporting two-sector ATPase [K02119]
* Teth39_2257: V-type ATPase, D subunit [K02120]
* Teth39_2262: H+-transporting two-sector ATPase, E subunit [K02121]
* Teth39_2260: Vacuolar H+-transporting two-sector ATPase, F subunit [K02122]
* Teth39_2264: H(+)-transporting two-sector ATPase [K02123]
* Teth39_2263: H+-transporting two-sector ATPase, C subunit [K02124]
* Teth39_0992: glucosamine-6-phosphate isomerase [K02564; EC 3.5.99.6]
* Teth39_0573: Peptidoglycan glycosyltransferase [K05364]
* Teth39_1978: penicillin-binding protein, 1A family [K05366; EC 2.4.99.28, 3.4.16.4]
* Teth39_1063: Peptidoglycan glycosyltransferase [K05515; EC 3.4.16.4]
* Teth39_1449: penicillin-binding protein, transpeptidase [K05515; EC 3.4.16.4]
* Teth39_1119: Serine-type D-Ala-D-Ala carboxypeptidase [K07258; EC 3.4.16.4]
* Teth39_1138: Serine-type D-Ala-D-Ala carboxypeptidase [K07258; EC 3.4.16.4]
* Teth39_1422: Serine-type D-Ala-D-Ala carboxypeptidase [K07258; EC 3.4.16.4]
* Teth39_0623: Peptidoglycan glycosyltransferase [K08384]
* Teth39_0807: Peptidoglycan glycosyltransferase [K08384]

## Modules complete in this genome
* Valine/isoleucine biosynthesis, pyruvate => valine / 2-oxobutanoate => isoleucine (M00019)
* Cysteine biosynthesis, serine => cysteine (M00021)
* Shikimate pathway, phosphoenolpyruvate + erythrose-4P => chorismate (M00022)
* Tryptophan biosynthesis, chorismate => tryptophan (M00023)
* Histidine biosynthesis, PRPP => histidine (M00026)
* Ornithine biosynthesis, glutamate => ornithine (M00028)
* De novo purine biosynthesis, PRPP + glutamine => IMP (M00048)
* Adenine ribonucleotide biosynthesis, IMP => ADP,ATP (M00049)
* Guanine ribonucleotide biosynthesis, IMP => GDP,GTP (M00050)
* Pyrimidine ribonucleotide biosynthesis, UMP => UDP/UTP,CDP/CTP (M00052)
* beta-Oxidation, acyl-CoA synthesis (M00086)
* Polyamine biosynthesis, arginine => agmatine => putrescine => spermidine (M00133)
* C1-unit interconversion, prokaryotes (M00140)
* Histidine degradation, histidine => N-formiminoglutamate => glutamate (M00045)
* Glycolysis, core module involving three-carbon compounds (M00002)
* PRPP biosynthesis, ribose-5P => PRPP (M00005)
* Glycolysis (Embden-Meyerhof pathway), glucose => pyruvate (M00001)
* Pentose phosphate pathway, non-oxidative phase, fructose-6P => ribose-5P (M00007)
* Proline biosynthesis, glutamate => proline (M00015)
* Threonine biosynthesis, aspartate => homoserine => threonine (M00018)
* Coenzyme A biosynthesis, pantothenate => CoA (M00120)
* UDP-Glc biosynthesis, Glc => UDP-Glc (M00549)
* Glycine cleavage system (M00621)
* UDP-Gal biosynthesis, Gal => UDP-Gal (M00554)
* V/A-type ATPase, prokaryotes (M00159)
* Phosphate acetyltransferase-acetate kinase pathway, acetyl-CoA => acetate (M00579)
* Leucine biosynthesis, 2-oxoisovalerate => 2-oxoisocaproate (M00432)
* Fatty acid biosynthesis, elongation (M00083)
* Pyruvate oxidation, pyruvate => acetyl-CoA (M00307)
* Arginine biosynthesis, ornithine => arginine (M00844)
* dTDP-L-Rha biosynthesis, Glc-1P => dTDP-L-Rha (M00793)
* Lipoic acid biosynthesis, plants and bacteria, octanoyl-ACP => dihydrolipoyl-E2/H (M00881)
* UDP-GlcNAc biosynthesis, prokaryotes, Fru-6P => UDP-GlcNAc (M00909)
* Pyridoxal phosphate biosynthesis, R5P + glyceraldehyde-3P + glutamine => pyridoxal-P (M00916)
* Thiamine salvage pathway, HMP/HET => TMP (M00899)
* UDP-MurNAc biosynthesis, Fru-6P => UDP-MurNAc (M00995)
* GDP-Man biosynthesis, Fru-6P => GDP-Man (M01000)

## Related pathways
* Glycolysis / Gluconeogenesis; Citrate cycle (TCA cycle); Pentose phosphate pathway; Pentose and glucuronate interconversions; Fructose and mannose metabolism; Galactose metabolism; Fatty acid biosynthesis; Fatty acid degradation; Oxidative phosphorylation; Arginine biosynthesis; Purine metabolism; Pyrimidine metabolism; Alanine, aspartate and glutamate metabolism; Glycine, serine and threonine metabolism; Monobactam biosynthesis; Cysteine and methionine metabolism; Valine, leucine and isoleucine degradation; Valine, leucine and isoleucine biosynthesis; Lysine biosynthesis; Lysine degradation; Arginine and proline metabolism; Carbapenem biosynthesis; Histidine metabolism; Tyrosine metabolism; Phenylalanine metabolism; Tryptophan metabolism; Phenylalanine, tyrosine and tryptophan biosynthesis; Novobiocin biosynthesis; beta-Alanine metabolism; Taurine and hypotaurine metabolism; Selenocompound metabolism; Cyanoamino acid metabolism; D-Amino acid metabolism; Glutathione metabolism; Starch and sucrose metabolism; Other glycan degradation; Amino sugar and nucleotide sugar metabolism; Streptomycin biosynthesis; Polyketide sugar unit biosynthesis; Acarbose and validamycin biosynthesis; O-Antigen nucleotide sugar biosynthesis; O-Antigen repeat unit biosynthesis; Exopolysaccharide biosynthesis; Peptidoglycan biosynthesis; Teichoic acid biosynthesis; Glycerolipid metabolism; Glycerophospholipid metabolism; Sphingolipid metabolism; Pyruvate metabolism; Chloroalkane and chloroalkene degradation; Naphthalene degradation; Aminobenzoate degradation; Glyoxylate and dicarboxylate metabolism; Propanoate metabolism; Styrene degradation; Butanoate metabolism; C5-Branched dibasic acid metabolism; One carbon pool by folate; Methane metabolism; Carbon fixation by Calvin cycle; Other carbon fixation pathways; Thiamine metabolism; Riboflavin metabolism; Vitamin B6 metabolism; Nicotinate and nicotinamide metabolism; Pantothenate and CoA biosynthesis; Biotin metabolism; Lipoic acid metabolism; Folate biosynthesis; Porphyrin metabolism; Terpenoid backbone biosynthesis; Nitrogen metabolism; Sulfur metabolism; Degradation of flavonoids; Biosynthesis of various plant secondary metabolites
